Organism: Mus musculus
Category: Metabolic

Summary:
A triglyceride (TG, triacylglycerol, TAG, or triacylglyceride) is an ester derived from glycerol and three fatty acids. Triglycerides are the main constituents of body fat in humans and other animals, as well as vegetable fat. They are also present in the blood to enable the bidirectional transference of adipose fat and blood glucose from the liver, and are a major component of human skin oils (Wikipedia). De novo biosynthesis of triglycerides is also known as the phosphatidic acid pathway, and it is mainly associated with the liver and adipose tissue. All membrane-localized enzymes are coloured dark green in the image. First, dihydroxyacetone phosphate (or glycerone phosphate) from glycolysis is used by the cytosolic enzyme glycerol-3-phosphate dehydrogenase [NAD(+)] to synthesize sn-glycerol 3-phosphate. Second, the mitochondrial outer membrane enzyme glycerol-3-phosphate acyltransferase esterifies an acyl-group to the sn-1 position of sn-glycerol 3-phosphate to form 1-acyl-sn-glycerol 3-phosphate (lysophosphatidic acid or LPA). The next three steps are localized to the endoplasmic reticulum membrane. The enzyme 1-acyl-sn-glycerol-3-phosphate acyltransferase converts LPA into phosphatidic acid (1,2-diacyl-sn-glycerol 3-phosphate) by esterifying an acyl-group to the sn-2 position of the glycerol backbone. Next, magnesium-dependent phosphatidate phosphatase catalyzes the conversion of phosphatidic acid into diacylglycerol. Last, the enzyme diacylglycerol O-acyltransferase synthesizes triacylglycerol from diacylglycerol and a fatty acyl-CoA.

Reactions:
1. NADH + Dihydroxyacetone phosphate + Hydrogen Ion => NAD + Glycerol 3-phosphate; catalyst: Glycerol-3-phosphate dehydrogenase [NAD(+)], cytoplasmic (Gpd1)
2. Isoheneicosanoyl-CoA + Glycerol 3-phosphate => Coenzyme A + LPA(i-21:0/0:0); catalyst: Glycerol-3-phosphate acyltransferase 1, mitochondrial (Gpam)
3. Transport: LPA(i-21:0/0:0) [Mitochondrial Outer Membrane] => LPA(i-21:0/0:0) [Endoplasmic Reticulum Membrane]
4. LPA(i-21:0/0:0) + Tetradecanoyl-CoA => Coenzyme A + PA(i-21:0/14:0); catalyst: 1-acyl-sn-glycerol-3-phosphate acyltransferase beta (Agpat2)
5. Water + PA(i-21:0/14:0) => DG(i-21:0/14:0/0:0) + Phosphate; catalyst: Phosphatidate phosphatase LPIN1 (Lpin1)
6. DG(i-21:0/14:0/0:0) + Stearoyl-CoA => TG(i-21:0/14:0/18:0) + Coenzyme A; catalyst: Diacylglycerol O-acyltransferase 1 (Dgat1)

Linked pathways:
Glycolysis via Dihydroxyacetone phosphate

Proteins:
Diacylglycerol O-acyltransferase 1 (Dgat1, Q9Z2A7); Glycerol-3-phosphate acyltransferase 1, mitochondrial (Gpam, Q61586); Phosphatidate phosphatase LPIN1 (Lpin1, Q91ZP3); 1-acyl-sn-glycerol-3-phosphate acyltransferase beta (Agpat2, Q8K3K7); Glycerol-3-phosphate dehydrogenase [NAD(+)], cytoplasmic (Gpd1, P13707)

Metabolites:
Coenzyme A; DG(i-21:0/14:0/0:0); Dihydroxyacetone phosphate; Glycerol 3-phosphate; Hydrogen Ion; Isoheneicosanoyl-CoA; LPA(i-21:0/0:0); NAD; NADH; PA(i-21:0/14:0); Phosphate; Stearoyl-CoA; TG(i-21:0/14:0/18:0); Tetradecanoyl-CoA; Water

Pathway: De Novo Triacylglycerol Biosynthesis TG(i-21:0/14:0/18:0) (SMP0104005, PW105045)